# Biosynthesis of cofactors - Pseudomonas tolaasii
KEGG pathway ptol01240
Organism: Pseudomonas tolaasii (Prokaryotes > Bacteria > other Gammaproteobacteria > Pseudomonas)
The steps and any description are KEGG's general ones. This genome's genes are matched to them by orthology.
Only part of this genome's gene assignments is listed here.
Class: Pathway map

Ubiquinone biosynthesis, prokaryotes, chorismate (+ polyprenyl-PP) => ubiquinol (module M00117, complete in this genome):
(1) Chorismate <=> 4-Hydroxybenzoate. Reaction R01302.
(2) 4-Hydroxybenzoate + all-trans-Polyprenyl diphosphate => 4-Hydroxy-3-polyprenylbenzoate. all-trans-Polyprenyl diphosphate + 4-Hydroxybenzoate <=> 4-Hydroxy-3-polyprenylbenzoate + Diphosphate (R05000, EC 2.5.1.39). Catalysed by 4-hydroxybenzoate polyprenyltransferase: ubiA (I7845_28465).
(3) 4-Hydroxy-3-polyprenylbenzoate => 2-Polyprenylphenol. 2-Polyprenylphenol + CO2 <=> 4-Hydroxy-3-polyprenylbenzoate (R04985, EC 4.1.1.98). Catalysed by 4-hydroxy-3-polyprenylbenzoate decarboxylase: ubiD (I7845_27825); flavin prenyltransferase: ubiX (I7845_25520).
(4) 2-Polyprenylphenol => 2-Polyprenyl-6-hydroxyphenol. Reaction R08768.
(5) 2-Polyprenyl-6-hydroxyphenol => 2-Polyprenyl-6-methoxyphenol. 2-Polyprenyl-6-hydroxyphenol + S-Adenosyl-L-methionine <=> 2-Polyprenyl-6-methoxyphenol + S-Adenosyl-L-homocysteine (R08769, EC 2.1.1.222). Catalysed by 2-polyprenyl-6-hydroxyphenyl methylase / 3-demethylubiquinone-9 3-methyltransferase: ubiG (I7845_08040).
(6) 2-Polyprenyl-6-methoxyphenol => 2-Methoxy-6-all-trans-polyprenyl-1,4-benzoquinol. 2-Polyprenyl-6-methoxyphenol + Oxygen <=> 2-Methoxy-6-all-trans-polyprenyl-1,4-benzoquinol + H2O (R12658, EC 1.14.13.-). Catalysed by 2-octaprenyl-6-methoxyphenol hydroxylase: ubiH (I7845_27745).
(7) 2-Methoxy-6-all-trans-polyprenyl-1,4-benzoquinol => 5-Methoxy-2-methyl-3-(all-trans-polyprenyl)benzene-1,4-diol. S-Adenosyl-L-methionine + 2-Methoxy-6-all-trans-polyprenyl-1,4-benzoquinol <=> S-Adenosyl-L-homocysteine + 5-Methoxy-2-methyl-3-(all-trans-polyprenyl)benzene-1,4-diol (R09737, EC 2.1.1.201). Catalysed by demethylmenaquinone methyltransferase / 2-methoxy-6-polyprenyl-1,4-benzoquinol methylase: ubiE (I7845_02010).
(8) 5-Methoxy-2-methyl-3-(all-trans-polyprenyl)benzene-1,4-diol => 3-Demethylubiquinol. 5-Methoxy-2-methyl-3-(all-trans-polyprenyl)benzene-1,4-diol + Reduced acceptor + Oxygen <=> 3-Demethylubiquinol + Acceptor + H2O (R12067, EC 1.14.99.60). Catalysed by 3-demethoxyubiquinol 3-hydroxylase: coq7 (I7845_26125).
(9) 3-Demethylubiquinol => Ubiquinol. S-Adenosyl-L-methionine + 3-Demethylubiquinol <=> S-Adenosyl-L-homocysteine + Ubiquinol (R12657, EC 2.1.1.64). Catalysed by 2-polyprenyl-6-hydroxyphenyl methylase / 3-demethylubiquinone-9 3-methyltransferase: ubiG.

Pyridoxal phosphate biosynthesis, erythrose-4P => pyridoxal-P (module M00124, complete in this genome):
(1) D-Erythrose 4-phosphate <=> 4-Phospho-D-erythronate. D-Erythrose 4-phosphate + NAD+ + H2O <=> 4-Phospho-D-erythronate + NADH + H+ (R01825, EC 1.2.1.72). Catalysed by D-erythrose 4-phosphate dehydrogenase: epd (I7845_26855).
(2) 4-Phospho-D-erythronate <=> 2-Oxo-3-hydroxy-4-phosphobutanoate. 4-Phospho-D-erythronate + NAD+ <=> 2-Oxo-3-hydroxy-4-phosphobutanoate + NADH + H+ (R04210, EC 1.1.1.290). Catalysed by erythronate-4-phosphate dehydrogenase: pdxB (I7845_07635).
(3) 2-Oxo-3-hydroxy-4-phosphobutanoate <=> O-Phospho-4-hydroxy-L-threonine. O-Phospho-4-hydroxy-L-threonine + 2-Oxoglutarate <=> 2-Oxo-3-hydroxy-4-phosphobutanoate + L-Glutamate (R05085, EC 2.6.1.52). Catalysed by phosphoserine aminotransferase: serC (I7845_08060).
(4) O-Phospho-4-hydroxy-L-threonine => 2-Amino-3-oxo-4-phosphonooxybutyrate. O-Phospho-4-hydroxy-L-threonine + NAD+ <=> 2-Amino-3-oxo-4-phosphonooxybutyrate + NADH + H+ (R05681, EC 1.1.1.262). Catalysed by 4-hydroxythreonine-4-phosphate dehydrogenase: pdxA (I7845_26250).
(5) 2-Amino-3-oxo-4-phosphonooxybutyrate => 3-Amino-2-oxopropyl phosphate. 2-Amino-3-oxo-4-phosphonooxybutyrate <=> 3-Amino-2-oxopropyl phosphate + CO2 (R07406, EC 1.1.1.262). Catalysed by 4-hydroxythreonine-4-phosphate dehydrogenase: pdxA.
(6) 3-Amino-2-oxopropyl phosphate => Pyridoxine phosphate. 3-Amino-2-oxopropyl phosphate + 1-Deoxy-D-xylulose 5-phosphate <=> Pyridoxine phosphate + Orthophosphate + 2 H2O (R05838, EC 2.6.99.2). Catalysed by pyridoxine 5-phosphate synthase: pdxJ (I7845_05430).
(7) Pyridoxine phosphate => Pyridoxal phosphate. Pyridoxine phosphate + Oxygen <=> Hydrogen peroxide + Pyridoxal phosphate (R00278, EC 1.4.3.5). Catalysed by pyridoxamine 5'-phosphate oxidase: pdxH (I7845_06630).

Cobalamin biosynthesis, cobyrinate a,c-diamide => cobalamin (module M00122, complete in this genome):
(1) Cob(II)yrinate a,c diamide => Adenosyl cobyrinate a,c diamide. 2 ATP + 2 Cob(II)yrinate a,c diamide + [Reduced NADPH---hemoprotein reductase] <=> 2 Triphosphate + 2 Adenosyl cobyrinate a,c diamide + [Oxidized NADPH---hemoprotein reductase] (R12184, EC 2.5.1.17). Catalysed by cob(I)alamin adenosyltransferase: cobO (I7845_20785).
(2) Adenosyl cobyrinate a,c diamide => Adenosyl cobyrinate hexaamide. Adenosyl cobyrinate a,c diamide + 4 L-Glutamine + 4 ATP + 4 H2O <=> Adenosyl cobyrinate hexaamide + 4 L-Glutamate + 4 Orthophosphate + 4 ADP (R05225, EC 6.3.5.10). Catalysed by adenosylcobyric acid synthase: I7845_20760.
(3) Adenosyl cobyrinate hexaamide => Adenosyl cobinamide. Reaction R07302.
(4) Adenosyl cobinamide => Adenosyl cobinamide phosphate. Adenosyl cobinamide + ATP <=> Adenosyl cobinamide phosphate + ADP (R05221, EC 2.7.1.156). Catalysed by adenosylcobinamide kinase / adenosylcobinamide-phosphate guanylyltransferase: cobU (I7845_20755). Alternatively: Adenosyl cobinamide + GTP <=> Adenosyl cobinamide phosphate + GDP (R06558, EC 2.7.1.156). Catalysed by adenosylcobinamide kinase / adenosylcobinamide-phosphate guanylyltransferase: cobU.
(5) Adenosyl cobinamide phosphate => Adenosine-GDP-cobinamide. Adenosyl cobinamide phosphate + GTP <=> Adenosine-GDP-cobinamide + Diphosphate (R05222, EC 2.7.7.62). Catalysed by adenosylcobinamide kinase / adenosylcobinamide-phosphate guanylyltransferase: cobU.
(6) New starting compound: Dimethylbenzimidazole => N1-(5-Phospho-alpha-D-ribosyl)-5,6-dimethylbenzimidazole. Nicotinate D-ribonucleotide + Dimethylbenzimidazole <=> Nicotinate + N1-(5-Phospho-alpha-D-ribosyl)-5,6-dimethylbenzimidazole + H+ (R04148, EC 2.4.2.21). Catalysed by nicotinate-nucleotide--dimethylbenzimidazole phosphoribosyltransferase: cobT (I7845_20750).
(7) N1-(5-Phospho-alpha-D-ribosyl)-5,6-dimethylbenzimidazole => alpha-Ribazole. Reaction R04594.
(8) Adenosine-GDP-cobinamide + alpha-Ribazole => Cobamide coenzyme. Reaction R05223.

Riboflavin biosynthesis, plants and bacteria, GTP => riboflavin/FMN/FAD (module M00125, complete in this genome):
(1) GTP => 2,5-Diamino-6-(5-phospho-D-ribosylamino)pyrimidin-4(3H)-one. GTP + 4 H2O <=> Formate + 2,5-Diamino-6-(5-phospho-D-ribosylamino)pyrimidin-4(3H)-one + 2 Orthophosphate (R00425, EC 3.5.4.25). Catalysed by GTP cyclohydrolase II: ribA (I7845_25645).
(2) 2,5-Diamino-6-(5-phospho-D-ribosylamino)pyrimidin-4(3H)-one => 5-Amino-6-(5'-phosphoribosylamino)uracil. 2,5-Diamino-6-(5-phospho-D-ribosylamino)pyrimidin-4(3H)-one + H2O <=> 5-Amino-6-(5'-phosphoribosylamino)uracil + Ammonia (R03459, EC 3.5.4.26). Catalysed by diaminohydroxyphosphoribosylaminopyrimidine deaminase / 5-amino-6-(5-phosphoribosylamino)uracil reductase: ribD (I7845_25680).
(3) 5-Amino-6-(5'-phosphoribosylamino)uracil => 5-Amino-6-(5'-phospho-D-ribitylamino)uracil. 5-Amino-6-(5'-phospho-D-ribitylamino)uracil + NADP+ <=> 5-Amino-6-(5'-phosphoribosylamino)uracil + NADPH + H+ (R03458, EC 1.1.1.193). Catalysed by diaminohydroxyphosphoribosylaminopyrimidine deaminase / 5-amino-6-(5-phosphoribosylamino)uracil reductase: ribD.
(4) 5-Amino-6-(5'-phospho-D-ribitylamino)uracil => 5-Amino-6-(1-D-ribitylamino)uracil. Reaction R07280.
(5) New starting compound: D-Ribulose 5-phosphate => L-3,4-Dihydroxybutan-2-one 4-phosphate. Reaction R07281.
(6) 5-Amino-6-(1-D-ribitylamino)uracil + L-3,4-Dihydroxybutan-2-one 4-phosphate => 6,7-Dimethyl-8-(D-ribityl)lumazine. Reaction R04457.
(7) 6,7-Dimethyl-8-(D-ribityl)lumazine => Riboflavin. Reaction R00066.
(8) Riboflavin => FMN. ATP + Riboflavin <=> ADP + FMN (R00549, EC 2.7.1.26). Catalysed by riboflavin kinase / FMN adenylyltransferase: ribF (I7845_03950).
(9) FMN => FAD. ATP + FMN <=> Diphosphate + FAD (R00161, EC 2.7.7.2). Catalysed by riboflavin kinase / FMN adenylyltransferase: ribF.

NAD biosynthesis, aspartate => quinolinate => NAD (module M00115, complete in this genome):
(1) L-Aspartate => Iminoaspartate. L-Aspartate + Oxygen <=> Iminoaspartate + Hydrogen peroxide (R00481, EC 1.4.3.16). Catalysed by L-aspartate oxidase: nadB (I7845_07225).
(2) Iminoaspartate => Quinolinate. Quinolinate + 2 H2O + Orthophosphate <=> Iminoaspartate + Glycerone phosphate (R04292, EC 2.5.1.72). Catalysed by quinolinate synthase: nadA (I7845_22955).
(3) Quinolinate => Nicotinate D-ribonucleotide. Nicotinate D-ribonucleotide + Diphosphate + CO2 <=> Quinolinate + 5-Phospho-alpha-D-ribose 1-diphosphate (R03348, EC 2.4.2.19). Catalysed by nicotinate-nucleotide pyrophosphorylase (carboxylating): I7845_04120.
(4) Nicotinate D-ribonucleotide => Deamino-NAD+. ATP + Nicotinate D-ribonucleotide <=> Diphosphate + Deamino-NAD+ (R03005, EC 2.7.7.18). Catalysed by nicotinate-nucleotide adenylyltransferase: nadD (I7845_25465).
(5) Deamino-NAD+ => NAD+. ATP + Deamino-NAD+ + Ammonia <=> AMP + Diphosphate + NAD+ (R00189, EC 6.3.1.5). Catalysed by NAD+ synthase: nadE (I7845_02815).

Adenine ribonucleotide biosynthesis, IMP => ADP,ATP (module M00049, complete in this genome):
(1) IMP => N6-(1,2-Dicarboxyethyl)-AMP. GTP + IMP + L-Aspartate <=> GDP + Orthophosphate + N6-(1,2-Dicarboxyethyl)-AMP (R01135, EC 6.3.4.4). Catalysed by adenylosuccinate synthase: I7845_02710.
(2) N6-(1,2-Dicarboxyethyl)-AMP => AMP. N6-(1,2-Dicarboxyethyl)-AMP <=> Fumarate + AMP (R01083, EC 4.3.2.2). Catalysed by adenylosuccinate lyase: purB (I7845_17630).
(3) AMP => ADP. ATP + AMP <=> 2 ADP (R00127, EC 2.7.4.3). Catalysed by adenylate kinase: adk (I7845_06180).
(4) ADP => ATP. ATP + NDP <=> ADP + Nucleoside triphosphate (R00331, EC 2.7.4.6). Catalysed by nucleoside-diphosphate kinase: ndk (I7845_23855).

Biotin biosynthesis, pimeloyl-ACP/CoA => biotin (module M00123, complete in this genome):
(1) Pimeloyl-[acyl-carrier protein] => 8-Amino-7-oxononanoate. Pimeloyl-[acyl-carrier protein] + L-Alanine <=> 8-Amino-7-oxononanoate + Acyl-carrier protein + CO2 (R10124, EC 2.3.1.47). Catalysed by 8-amino-7-oxononanoate synthase: bioF (I7845_26440).
(2) New starting compound: Pimeloyl-CoA => 8-Amino-7-oxononanoate. Pimeloyl-CoA + L-Alanine <=> 8-Amino-7-oxononanoate + CoA + CO2 (R03210, EC 2.3.1.47). Catalysed by 8-amino-7-oxononanoate synthase: bioF.
(3) 8-Amino-7-oxononanoate => 7,8-Diaminononanoate. Reaction R03231.
(4) 7,8-Diaminononanoate => Dethiobiotin. ATP + 7,8-Diaminononanoate + CO2 <=> ADP + Orthophosphate + Dethiobiotin (R03182, EC 6.3.3.3). Catalysed by dethiobiotin synthetase: bioD (I7845_26425).
(5) Dethiobiotin => Biotin. Dethiobiotin + Sulfur donor + 2 S-Adenosyl-L-methionine + 2 e- + 2 H+ <=> Biotin + 2 L-Methionine + 2 5'-Deoxyadenosine (R01078, EC 2.8.1.6). Catalysed by biotin synthase: bioB (I7845_26445).

Lipoic acid biosynthesis, plants and bacteria, octanoyl-ACP => dihydrolipoyl-E2/H (module M00881, complete in this genome):
(1) Octanoyl-[acp] => [Lipoyl-carrier protein E2]-N6-octanoyl-L-lysine. Octanoyl-[acp] + Lipoyl-carrier protein E2 <=> [Lipoyl-carrier protein E2]-N6-octanoyl-L-lysine + Acyl-carrier protein (R12427, EC 2.3.1.181). Catalysed by lipoyl(octanoyl) transferase: lipB (I7845_25420).
(2) [Lipoyl-carrier protein E2]-N6-octanoyl-L-lysine => Enzyme N6-(dihydrolipoyl)lysine. [Lipoyl-carrier protein E2]-N6-octanoyl-L-lysine + [Fe-S] cluster scaffold protein carrying a [4Fe-4S]2+ cluster + 2 S-Adenosyl-L-methionine + 2 Reduced [2Fe-2S] ferredoxin + 8 H+ <=> Enzyme N6-(dihydrolipoyl)lysine + [Fe-S] cluster scaffold protein + 2 Hydrogen sulfide + 4 Fe2+ + 2 L-Methionine + 2 5'-Deoxyadenosine + 2 Oxidized [2Fe-2S] ferredoxin (R12423, EC 2.8.1.8). Catalysed by lipoyl synthase: lipA (I7845_13855), lipA (I7845_25415).
(3) From the substrate of step 1: Octanoyl-[acp] => [Glycine cleavage system H]-N6-octanoyl-L-lysine. Octanoyl-[acp] + Glycine cleavage system H <=> [Glycine cleavage system H]-N6-octanoyl-L-lysine + Acyl-carrier protein (R12428, EC 2.3.1.181). Catalysed by lipoyl(octanoyl) transferase: lipB.
(4) [Glycine cleavage system H]-N6-octanoyl-L-lysine => Dihydrolipoylprotein. [Glycine cleavage system H]-N6-octanoyl-L-lysine + [Fe-S] cluster scaffold protein carrying a [4Fe-4S]2+ cluster + 2 S-Adenosyl-L-methionine + 2 Reduced [2Fe-2S] ferredoxin + 8 H+ <=> Dihydrolipoylprotein + [Fe-S] cluster scaffold protein + 2 Hydrogen sulfide + 4 Fe2+ + 2 L-Methionine + 2 5'-Deoxyadenosine + 2 Oxidized [2Fe-2S] ferredoxin (R12424, EC 2.8.1.8). Catalysed by lipoyl synthase: lipA.

Coenzyme A biosynthesis, pantothenate => CoA (module M00120, complete in this genome):
(1) Pantothenate => D-4'-Phosphopantothenate. Reaction R03018.
(2) D-4'-Phosphopantothenate => (R)-4'-Phosphopantothenoyl-L-cysteine. CTP + D-4'-Phosphopantothenate + L-Cysteine <=> CMP + Diphosphate + (R)-4'-Phosphopantothenoyl-L-cysteine (R04231, EC 6.3.2.5). Catalysed by phosphopantothenoylcysteine decarboxylase / phosphopantothenate---cysteine ligase: coaBC (I7845_28210).
(3) (R)-4'-Phosphopantothenoyl-L-cysteine => Pantetheine 4'-phosphate. (R)-4'-Phosphopantothenoyl-L-cysteine <=> Pantetheine 4'-phosphate + CO2 (R03269, EC 4.1.1.36). Catalysed by phosphopantothenoylcysteine decarboxylase / phosphopantothenate---cysteine ligase: coaBC.
(4) Pantetheine 4'-phosphate => Dephospho-CoA. ATP + Pantetheine 4'-phosphate <=> Diphosphate + Dephospho-CoA (R03035, EC 2.7.7.3). Catalysed by pantetheine-phosphate adenylyltransferase: coaD (I7845_27255).
(5) Dephospho-CoA => CoA. Reaction R00130.

Heme biosynthesis, plants and bacteria, glutamate => heme (module M00121, partly present):
(1) L-Glutamate => L-Glutamyl-tRNA(Glu). Reaction R05578.
(2) L-Glutamyl-tRNA(Glu) => (S)-4-Amino-5-oxopentanoate. Reaction R04109.
(3) (S)-4-Amino-5-oxopentanoate => 5-Aminolevulinate. 5-Aminolevulinate <=> (S)-4-Amino-5-oxopentanoate (R02272, EC 5.4.3.8). Catalysed by glutamate-1-semialdehyde 2,1-aminomutase: hemL (I7845_25340).
(4) 5-Aminolevulinate => Porphobilinogen. 2 5-Aminolevulinate <=> Porphobilinogen + 2 H2O (R00036, EC 4.2.1.24). Catalysed by porphobilinogen synthase: hemB (I7845_10380), hemB (I7845_27900).
(5) Porphobilinogen => Hydroxymethylbilane. 4 Porphobilinogen + H2O <=> Hydroxymethylbilane + 4 Ammonia (R00084, EC 2.5.1.61). Catalysed by hydroxymethylbilane synthase: hemC (I7845_27975).
(6) Hydroxymethylbilane => Uroporphyrinogen III. Reaction R03165.
(7) Uroporphyrinogen III => Coproporphyrinogen III. Uroporphyrinogen III <=> Coproporphyrinogen III + 4 CO2 (R03197, EC 4.1.1.37). Catalysed by uroporphyrinogen decarboxylase: hemE (I7845_02140).
(8) Coproporphyrinogen III => Protoporphyrinogen IX. Coproporphyrinogen III + Oxygen <=> Protoporphyrinogen IX + 2 CO2 + 2 H2O (R03220, EC 1.3.3.3). Catalysed by coproporphyrinogen III oxidase: hemF (I7845_00120). Alternatively: Coproporphyrinogen III + 2 S-Adenosyl-L-methionine <=> Protoporphyrinogen IX + 2 CO2 + 2 L-Methionine + 2 5'-Deoxyadenosine (R06895, EC 1.3.98.3). Catalysed by oxygen-independent coproporphyrinogen III oxidase: I7845_15765.
(9) Protoporphyrinogen IX => Protoporphyrin. Protoporphyrinogen IX + 3 Acceptor <=> Protoporphyrin + 3 Reduced acceptor (R12605, EC 1.3.99.-). Catalysed by protoporphyrinogen IX oxidase: hemJ (I7845_26100).
(10) Protoporphyrin => Heme. Protoporphyrin + Fe2+ <=> Heme + 2 H+ (R00310, EC 4.98.1.1). Catalysed by protoporphyrin/coproporphyrin ferrochelatase: hemH (I7845_03885).

Pimeloyl-ACP biosynthesis, BioC-BioH pathway, malonyl-ACP => pimeloyl-ACP (module M00572, partly present):
(1) Malonyl-[acyl-carrier protein] => Malonyl-[acp] methyl ester. S-Adenosyl-L-methionine + Malonyl-[acyl-carrier protein] <=> S-Adenosyl-L-homocysteine + Malonyl-[acp] methyl ester (R09543, EC 2.1.1.197). Catalysed by malonyl-CoA O-methyltransferase: bioC (I7845_26430).
(2) Malonyl-[acp] methyl ester => 3-Ketoglutaryl-[acp] methyl ester. Malonyl-[acp] methyl ester + Malonyl-[acyl-carrier protein] <=> 3-Ketoglutaryl-[acp] methyl ester + CO2 + Acyl-carrier protein (R10115, EC 2.3.1.41). Catalysed by 3-oxoacyl-[acyl-carrier-protein] synthase I: fabB (I7845_08955).
(3) 3-Ketoglutaryl-[acp] methyl ester => 3-Hydroxyglutaryl-[acp] methyl ester. Reaction R10116.
(4) 3-Hydroxyglutaryl-[acp] methyl ester => Enoylglutaryl-[acp] methyl ester. 3-Hydroxyglutaryl-[acp] methyl ester <=> Enoylglutaryl-[acp] methyl ester + H2O (R10117, EC 4.2.1.59). Catalysed by 3-hydroxyacyl-[acyl-carrier-protein] dehydratase: fabZ (I7845_06370).
(5) Enoylglutaryl-[acp] methyl ester => Glutaryl-[acp] methyl ester. Reaction R10118.
(6) Glutaryl-[acp] methyl ester => 3-Ketopimeloyl-[acp] methyl ester. Glutaryl-[acp] methyl ester + Malonyl-[acyl-carrier protein] <=> 3-Ketopimeloyl-[acp] methyl ester + CO2 + Acyl-carrier protein (R10119, EC 2.3.1.41). Catalysed by 3-oxoacyl-[acyl-carrier-protein] synthase I: fabB.
(7) 3-Ketopimeloyl-[acp] methyl ester => 3-Hydroxypimeloyl-[acp] methyl ester. Reaction R10120.
(8) 3-Hydroxypimeloyl-[acp] methyl ester => Enoylpimeloyl-[acp] methyl ester. 3-Hydroxypimeloyl-[acp] methyl ester <=> Enoylpimeloyl-[acp] methyl ester + H2O (R10121, EC 4.2.1.59). Catalysed by 3-hydroxyacyl-[acyl-carrier-protein] dehydratase: fabZ.
(9) Enoylpimeloyl-[acp] methyl ester => Pimeloyl-[acyl-carrier protein] methyl ester. Reaction R10122.
(10) Pimeloyl-[acyl-carrier protein] methyl ester => Pimeloyl-[acyl-carrier protein]. Pimeloyl-[acyl-carrier protein] methyl ester + H2O <=> Pimeloyl-[acyl-carrier protein] + Methanol (R09725, EC 3.1.1.85). Catalysed by pimeloyl-[acyl-carrier protein] methyl ester esterase: I7845_26435.

Siroheme biosynthesis, glutamyl-tRNA => siroheme (module M00846, partly present):
(1) L-Glutamyl-tRNA(Glu) => (S)-4-Amino-5-oxopentanoate. Reaction R04109.
(2) (S)-4-Amino-5-oxopentanoate => 5-Aminolevulinate. Reaction R02272 (hemL), as in step 3 of module M00121.
(3) 5-Aminolevulinate => Porphobilinogen. Reaction R00036 (hemB), as in step 4 of module M00121.
(4) Porphobilinogen => Hydroxymethylbilane. Reaction R00084 (hemC), as in step 5 of module M00121.
(5) Hydroxymethylbilane => Uroporphyrinogen III. Reaction R03165.
(6) Uroporphyrinogen III => Precorrin 2. 2 S-Adenosyl-L-methionine + Uroporphyrinogen III <=> 2 S-Adenosyl-L-homocysteine + Precorrin 2 (R03194, EC 2.1.1.107). Catalysed by uroporphyrin-III C-methyltransferase / precorrin-2 dehydrogenase / sirohydrochlorin ferrochelatase: cobA (I7845_17545); uroporphyrin-III C-methyltransferase: cobA (I7845_21470).
(7) Precorrin 2 => Sirohydrochlorin. Precorrin 2 + NAD+ <=> Sirohydrochlorin + NADH + H+ (R03947, EC 1.3.1.76). Catalysed by uroporphyrin-III C-methyltransferase / precorrin-2 dehydrogenase / sirohydrochlorin ferrochelatase: cobA.
(8) Sirohydrochlorin => Siroheme. Siroheme + 2 H+ <=> Fe2+ + Sirohydrochlorin (R02864, EC 4.99.1.4). Catalysed by uroporphyrin-III C-methyltransferase / precorrin-2 dehydrogenase / sirohydrochlorin ferrochelatase: cobA.

NAD biosynthesis, tryptophan => quinolinate => NAD (module M00912, partly present):
(1) L-Tryptophan => L-Formylkynurenine. L-Tryptophan + Oxygen <=> L-Formylkynurenine (R00678, EC 1.13.11.11). Catalysed by tryptophan 2,3-dioxygenase: kynA (I7845_24470).
(2) L-Formylkynurenine => L-Kynurenine. L-Formylkynurenine + H2O <=> Formate + L-Kynurenine (R01959, EC 3.5.1.9). Catalysed by arylformamidase: kynB (I7845_24475).
(3) L-Kynurenine => 3-Hydroxy-L-kynurenine. Reaction R01960.
(4) 3-Hydroxy-L-kynurenine => 3-Hydroxyanthranilate. 3-Hydroxy-L-kynurenine + H2O <=> 3-Hydroxyanthranilate + L-Alanine (R02668, EC 3.7.1.3). Catalysed by kynureninase: kynU (I7845_24415).
(5) 3-Hydroxyanthranilate => 2-Amino-3-carboxymuconate semialdehyde. Reaction R02665.
(6) 2-Amino-3-carboxymuconate semialdehyde => Quinolinate. Quinolinate + H2O <=> 2-Amino-3-carboxymuconate semialdehyde (R04293). Non-enzymatic.
(7) Quinolinate => Nicotinate D-ribonucleotide. Reaction R03348 (I7845_04120), as in step 3 of module M00115.
(8) Nicotinate D-ribonucleotide => Deamino-NAD+. Reaction R03005 (nadD), as in step 4 of module M00115.
(9) Deamino-NAD+ => NAD+. Reaction R00189 (nadE), as in step 5 of module M00115.

Pyrimidine ribonucleotide biosynthesis, UMP => UDP/UTP,CDP/CTP (module M00052, partly present):
(1) UMP <=> UDP. ATP + UMP <=> ADP + UDP (R00158, EC 2.7.4.22). Catalysed by uridylate kinase: pyrH (I7845_06325).
(2) UDP <=> UTP. ATP + UDP <=> ADP + UTP (R00156, EC 2.7.4.6). Catalysed by nucleoside-diphosphate kinase: ndk.
(3) UTP => CTP. Reaction R00571 or R00573.
(4) CTP <=> CDP. ATP + CDP <=> ADP + CTP (R00570, EC 2.7.4.6). Catalysed by nucleoside-diphosphate kinase: ndk.

C1-unit interconversion, prokaryotes (module M00140, partly present):
(1) Tetrahydrofolate => 5,10-Methylenetetrahydrofolate. 5,10-Methylenetetrahydrofolate + Glycine + H2O <=> Tetrahydrofolate + L-Serine (R00945, EC 2.1.2.1). Catalysed by glycine hydroxymethyltransferase: I7845_13870.
(2) 5,10-Methylenetetrahydrofolate <=> 5,10-Methenyltetrahydrofolate. 5,10-Methylenetetrahydrofolate + NADP+ <=> 5,10-Methenyltetrahydrofolate + NADPH (R01220, EC 1.5.1.5). Catalysed by methylenetetrahydrofolate dehydrogenase (NADP+) / methenyltetrahydrofolate cyclohydrolase: folD (I7845_18535).
(3) 5,10-Methenyltetrahydrofolate <=> 10-Formyltetrahydrofolate. 5,10-Methenyltetrahydrofolate + H2O <=> 10-Formyltetrahydrofolate + H+ (R01655, EC 3.5.4.9). Catalysed by methylenetetrahydrofolate dehydrogenase (NADP+) / methenyltetrahydrofolate cyclohydrolase: folD.
(4) 10-Formyltetrahydrofolate => Tetrahydrofolate. Reaction R00943.

Pantothenate biosynthesis, 2-oxoisovalerate/spermine => pantothenate (module M00913, partly present):
(1) 3-Methyl-2-oxobutanoic acid => 2-Dehydropantoate. 5,10-Methylenetetrahydrofolate + 3-Methyl-2-oxobutanoic acid + H2O <=> Tetrahydrofolate + 2-Dehydropantoate (R01226, EC 2.1.2.11). Catalysed by 3-methyl-2-oxobutanoate hydroxymethyltransferase: panB (I7845_24715).
(2) 2-Dehydropantoate => (R)-Pantoate. Reaction R02472.
(3) New starting compound: Spermine => 3-Aminopropanal. Reaction R09076.
(4) 3-Aminopropanal => beta-Alanine. 3-Aminopropanal + NAD+ + H2O <=> beta-Alanine + NADH + H+ (R00904, EC 1.2.1.3). Catalysed by aldehyde dehydrogenase (NAD+): I7845_09515, I7845_13575.
(5) (R)-Pantoate + beta-Alanine => Pantothenate. ATP + (R)-Pantoate + beta-Alanine <=> AMP + Diphosphate + Pantothenate (R02473, EC 6.3.2.1). Catalysed by pantoate--beta-alanine ligase: I7845_24720.

Further reactions:
* Cobalt-factor III => Cobalt-precorrin 4. S-Adenosyl-L-methionine + Cobalt-factor III + Reduced acceptor <=> S-Adenosyl-L-homocysteine + Cobalt-precorrin 4 + Acceptor (R11580, EC 2.1.1.272). Catalysed by cobalt-precorrin 5A hydrolase / cobalt-factor III methyltransferase / precorrin-3B C17-methyltransferase: cobJ (I7845_03110).
* Cobalt-precorrin 4 => Cobalt-precorrin 5A. Cobalt-precorrin 4 + S-Adenosyl-L-methionine <=> Cobalt-precorrin 5A + S-Adenosyl-L-homocysteine (R05810, EC 2.1.1.271). Catalysed by precorrin-4/cobalt-precorrin-4 C11-methyltransferase: cobM (I7845_11895).
* Cobalt-precorrin 5A => Cobalt-precorrin 5B. Cobalt-precorrin 5A + H2O <=> Cobalt-precorrin 5B + Acetaldehyde (R07772, EC 3.7.1.12). Catalysed by cobalt-precorrin 5A hydrolase / cobalt-factor III methyltransferase / precorrin-3B C17-methyltransferase: cobJ.
* Cobalt-dihydro-precorrin 6 => Cobalt-precorrin 7. Cobalt-dihydro-precorrin 6 + S-Adenosyl-L-methionine <=> Cobalt-precorrin 7 + S-Adenosyl-L-homocysteine + CO2 (R07774, EC 2.1.1.196). Catalysed by precorrin-6B C5,15-methyltransferase / cobalt-precorrin-6B C5,C15-methyltransferase: cbiE (I7845_03090).
* Cobalt-precorrin 7 => Cobalt-precorrin 8. Cobalt-precorrin 7 + S-Adenosyl-L-methionine <=> Cobalt-precorrin 8 + S-Adenosyl-L-homocysteine (R07775, EC 2.1.1.289). Catalysed by precorrin-6B C5,15-methyltransferase / cobalt-precorrin-6B C5,C15-methyltransferase: cbiE.
* 1,4-Dihydroxy-2-naphthoyl-CoA => 1,4-Dihydroxy-2-naphthoate. 1,4-Dihydroxy-2-naphthoyl-CoA + H2O <=> 1,4-Dihydroxy-2-naphthoate + CoA (R07262, EC 3.1.2.28). Catalysed by 1,4-dihydroxy-2-naphthoyl-CoA hydrolase: I7845_09000.
* Precorrin 3A => Precorrin 3B. Precorrin 3A + Oxygen + NADH + H+ <=> Precorrin 3B + NAD+ + H2O (R05217, EC 1.14.13.83). Catalysed by precorrin-3B synthase: cobG (I7845_03095).
* Precorrin 3B => Precorrin 4. S-Adenosyl-L-methionine + Precorrin 3B <=> S-Adenosyl-L-homocysteine + Precorrin 4 (R05180, EC 2.1.1.131). Catalysed by cobalt-precorrin 5A hydrolase / cobalt-factor III methyltransferase / precorrin-3B C17-methyltransferase: cobJ.
* Precorrin 4 => Precorrin 5. S-Adenosyl-L-methionine + Precorrin 4 <=> S-Adenosyl-L-homocysteine + Precorrin 5 (R05181, EC 2.1.1.133). Catalysed by precorrin-4/cobalt-precorrin-4 C11-methyltransferase: cobM.
* Precorrin 6Y => Precorrin 8X. 2 S-Adenosyl-L-methionine + Precorrin 6Y <=> 2 S-Adenosyl-L-homocysteine + Precorrin 8X + CO2 (R05149, EC 2.1.1.132). Catalysed by precorrin-6B C5,15-methyltransferase / cobalt-precorrin-6B C5,C15-methyltransferase: cbiE.
* Hydrogenobyrinate a,c diamide => Cob(II)yrinate a,c diamide. Hydrogenobyrinate a,c diamide + Cobalt ion + ATP + H2O <=> Cob(II)yrinate a,c diamide + Orthophosphate + ADP + H+ (R05227, EC 6.6.1.2). Catalysed by cobaltochelatase CobN: cobN (I7845_11920).
* Adenylyl-[sulfur-carrier protein] => Thiocarboxy-[sulfur-carrier protein]. [Enzyme]-S-sulfanylcysteine + Adenylyl-[sulfur-carrier protein] + Reduced acceptor <=> AMP + Thiocarboxy-[sulfur-carrier protein] + [Enzyme]-cysteine + Acceptor (R07461, EC 2.8.1.4). Catalysed by tRNA uracil 4-sulfurtransferase: thiI (I7845_01800).
* Aminoimidazole ribotide => 4-Amino-2-methyl-5-(phosphooxymethyl)pyrimidine. Aminoimidazole ribotide + S-Adenosyl-L-methionine <=> 4-Amino-2-methyl-5-(phosphooxymethyl)pyrimidine + 5'-Deoxyadenosine + L-Methionine + Formate + CO (R03472, EC 4.1.99.17). Catalysed by phosphomethylpyrimidine synthase: thiC (I7845_02550).
* Thiamin monophosphate => Thiamin diphosphate. ATP + Thiamin monophosphate <=> ADP + Thiamin diphosphate (R00617, EC 2.7.4.16). Catalysed by thiamine-monophosphate kinase: thiL (I7845_25655).
* Demethylmenaquinol => Menaquinol. Demethylmenaquinol + S-Adenosyl-L-methionine <=> Menaquinol + S-Adenosyl-L-homocysteine (R09736, EC 2.1.1.163). Catalysed by demethylmenaquinone methyltransferase / 2-methoxy-6-polyprenyl-1,4-benzoquinol methylase: ubiE.
* Coproporphyrin III => Fe-coproporphyrin III. Fe-coproporphyrin III + 2 H+ <=> Coproporphyrin III + Fe2+ (R11329, EC 4.99.1.9). Catalysed by protoporphyrin/coproporphyrin ferrochelatase: hemH.
* Glycine => Iminoglycine. Glycine + Oxygen <=> Iminoglycine + Hydrogen peroxide (R07463, EC 1.4.3.19). Catalysed by glycine oxidase: thiO (I7845_04000).
* 7,8-Dihydroneopterin => 6-(Hydroxymethyl)-7,8-dihydropterin. 7,8-Dihydroneopterin <=> Glycolaldehyde + 6-(Hydroxymethyl)-7,8-dihydropterin (R03504, EC 4.1.2.25). Catalysed by 7,8-dihydroneopterin aldolase/epimerase/oxygenase: folB (I7845_26300).
* 6-(Hydroxymethyl)-7,8-dihydropterin => Dihydropteroate. 6-(Hydroxymethyl)-7,8-dihydropterin + 4-Aminobenzoate <=> Dihydropteroate + H2O (R03066, EC 2.5.1.15). Catalysed by dihydropteroate synthase: folP (I7845_24810).
* 6-Hydroxymethyl-7,8-dihydropterin diphosphate => Dihydropteroate. 6-Hydroxymethyl-7,8-dihydropterin diphosphate + 4-Aminobenzoate <=> Diphosphate + Dihydropteroate (R03067, EC 2.5.1.15). Catalysed by dihydropteroate synthase: folP.
* Dihydropteroate => Dihydrofolate. ATP + Dihydropteroate + L-Glutamate <=> ADP + Orthophosphate + Dihydrofolate (R02237, EC 6.3.2.12, 6.3.2.17). Catalysed by dihydrofolate synthase / folylpolyglutamate synthase: folC (I7845_19200).
* D-Glucose 1-phosphate => UDP-glucose. UTP + D-Glucose 1-phosphate <=> Diphosphate + UDP-glucose (R00289, EC 2.7.7.9). Catalysed by UTP--glucose-1-phosphate uridylyltransferase: galU (I7845_14400).
* UDP-glucose => UDP-glucuronate. UDP-glucose + H2O + 2 NAD+ <=> UDP-glucuronate + 2 NADH + 2 H+ (R00286, EC 1.1.1.22). Catalysed by UDPglucose 6-dehydrogenase: I7845_14175.
* L-Glutamine => Carbamoyl phosphate. 2 ATP + L-Glutamine + HCO3- + H2O <=> 2 ADP + Orthophosphate + L-Glutamate + Carbamoyl phosphate (R00575, EC 6.3.5.5). Catalysed by carbamoyl-phosphate synthase large subunit: carB (I7845_24840); carbamoyl-phosphate synthase small subunit: carA (I7845_24845).
* Carbamoyl phosphate => N-Carbamoyl-L-aspartate. Carbamoyl phosphate + L-Aspartate <=> Orthophosphate + N-Carbamoyl-L-aspartate (R01397, EC 2.1.3.2). Catalysed by aspartate carbamoyltransferase catalytic subunit: I7845_27095.
* N-Carbamoyl-L-aspartate => (S)-Dihydroorotate. (S)-Dihydroorotate + H2O <=> N-Carbamoyl-L-aspartate (R01993, EC 3.5.2.3). Catalysed by dihydroorotase: pyrC (I7845_05730), I7845_28755.
* Orotate + 5-Phospho-alpha-D-ribose 1-diphosphate => Orotidine 5'-phosphate. Orotidine 5'-phosphate + Diphosphate <=> Orotate + 5-Phospho-alpha-D-ribose 1-diphosphate (R01870, EC 2.4.2.10). Catalysed by orotate phosphoribosyltransferase: pyrE (I7845_28230).
* Orotidine 5'-phosphate => UMP. Orotidine 5'-phosphate <=> UMP + CO2 (R00965, EC 4.1.1.23). Catalysed by orotidine-5'-phosphate decarboxylase: pyrF (I7845_09035).
* (8S)-3',8-Cyclo-7,8-dihydroguanosine 5'-triphosphate => Precursor Z. (8S)-3',8-Cyclo-7,8-dihydroguanosine 5'-triphosphate + H2O <=> Precursor Z + Diphosphate (R11372, EC 4.6.1.17). Catalysed by cyclic pyranopterin monophosphate synthase: moaC (I7845_05070).
* Precursor Z => Molybdopterin. Precursor Z + 2 Thiocarboxy-[sulfur-carrier protein] <=> Molybdopterin + 2 Sulfur-carrier protein (R09395, EC 2.8.1.12). Catalysed by molybdopterin synthase catalytic subunit: moaE (I7845_05080).
* Molybdopterin => Adenylated molybdopterin. ATP + Molybdopterin <=> Diphosphate + Adenylated molybdopterin (R09726, EC 2.7.7.75). Catalysed by molybdopterin adenylyltransferase: moaB (I7845_08570).
* 8-Amino-7-(carboxyamino)nonanoate => Dethiobiotin. 8-Amino-7-(carboxyamino)nonanoate + ATP <=> Dethiobiotin + ADP + Orthophosphate (R12934, EC 6.3.3.3). Catalysed by dethiobiotin synthetase: bioD.
* gamma-L-Glutamyl-L-cysteine => Glutathione. ATP + gamma-L-Glutamyl-L-cysteine + Glycine <=> ADP + Orthophosphate + Glutathione (R00497, EC 6.3.2.3). Catalysed by glutathione synthase: gshB (I7845_27070).
* 7,8-Dihydroneopterin 3'-triphosphate => 7,8-Dihydroneopterin. 7,8-Dihydroneopterin 3'-triphosphate + 3 H2O <=> 7,8-Dihydroneopterin + 3 Orthophosphate (R04620, EC 3.1.3.1). Catalysed by alkaline phosphatase D: I7845_09140.
* Chorismate => 4-Amino-4-deoxychorismate. Chorismate + L-Glutamine <=> 4-Amino-4-deoxychorismate + L-Glutamate (R01716, EC 2.6.1.85). Catalysed by para-aminobenzoate synthetase component I: pabB (I7845_21610).
* 4-Amino-4-deoxychorismate => 4-Aminobenzoate. 4-Amino-4-deoxychorismate <=> 4-Aminobenzoate + Pyruvate (R05553, EC 4.1.3.38). Catalysed by 4-amino-4-deoxychorismate lyase: pabC (I7845_21930).
* Phylloquinone => Phylloquinol. Phylloquinone + NADH + H+ <=> Phylloquinol + NAD+ (R03816, EC 1.6.5.2). Catalysed by NAD(P)H dehydrogenase (quinone): wrbA (I7845_17480).
* GTP => 7,8-Dihydroneopterin 3'-triphosphate. GTP + H2O <=> 7,8-Dihydroneopterin 3'-triphosphate + Formate (R00424, EC 3.5.4.16). Catalysed by GTP cyclohydrolase IA: folE (I7845_20085), folE (I7845_24245); GTP cyclohydrolase IB: I7845_28725.
* 7,8-Dihydroneopterin 3'-triphosphate => 6-Pyruvoyltetrahydropterin. 7,8-Dihydroneopterin 3'-triphosphate <=> 6-Pyruvoyltetrahydropterin + Triphosphate (R04286, EC 4.2.3.12). Catalysed by 6-pyruvoyltetrahydropterin/6-carboxytetrahydropterin synthase: queD (I7845_09940).
* Menaquinone => Menaquinol. Menaquinone + H+ + NADH <=> Menaquinol + NAD+ (R02964, EC 1.6.5.2). Catalysed by NAD(P)H dehydrogenase (quinone): wrbA.
* Tetrahydrofolate <=> THF-L-glutamate. ATP + Tetrahydrofolate + L-Glutamate <=> ADP + Orthophosphate + THF-L-glutamate (R00942, EC 6.3.2.17). Catalysed by dihydrofolate synthase / folylpolyglutamate synthase: folC.
* Enzyme N6-(dihydrolipoyl)lysine <=> Enzyme N6-(lipoyl)lysine. Enzyme N6-(dihydrolipoyl)lysine + NAD+ <=> Enzyme N6-(lipoyl)lysine + NADH + H+ (R07618, EC 1.8.1.4). Catalysed by dihydrolipoyl dehydrogenase: lpdA (I7845_08885), lpdA (I7845_18705).
* Pyridoxal <=> Pyridoxal phosphate. ATP + Pyridoxal <=> ADP + Pyridoxal phosphate (R00174, EC 2.7.1.35). Catalysed by pyridoxine kinase: pdxY (I7845_28685).
* Nicotinate => Nicotinate D-ribonucleotide. Nicotinate D-ribonucleotide + Diphosphate + ADP + Orthophosphate <=> Nicotinate + 5-Phospho-alpha-D-ribose 1-diphosphate + ATP + H2O + H+ (R01724, EC 6.3.4.21). Catalysed by nicotinate phosphoribosyltransferase: pncB (I7845_02820).
* Cob(I)alamin => Cobamide coenzyme. ATP + Cob(I)alamin <=> Triphosphate + Cobamide coenzyme (R01492, EC 2.5.1.17). Catalysed by cob(I)alamin adenosyltransferase: cobO.
* Pyridoxine <=> Pyridoxine phosphate. ATP + Pyridoxine <=> ADP + Pyridoxine phosphate (R01909, EC 2.7.1.35). Catalysed by pyridoxine kinase: pdxY.
* 3-(4-Hydroxyphenyl)pyruvate => Homogentisate. 3-(4-Hydroxyphenyl)pyruvate + Oxygen <=> Homogentisate + CO2 (R02521, EC 1.13.11.27). Catalysed by 4-hydroxyphenylpyruvate dioxygenase: hppD (I7845_14340).
* Reduced FMN => Dimethylbenzimidazole. Reduced FMN + Oxygen <=> Dimethylbenzimidazole + D-Erythrose 4-phosphate + H2O (R09083, EC 1.13.11.79). Catalysed by 5,6-dimethylbenzimidazole synthase: bluB (I7845_20775).
* THF-polyglutamate <=> THF-polyglutamate. ATP + THF-polyglutamate(n) + L-Glutamate <=> ADP + Orthophosphate + THF-polyglutamate(n+1) (R04241, EC 6.3.2.17). Catalysed by dihydrofolate synthase / folylpolyglutamate synthase: folC.

Other genes on the map:
* folK (I7845_24710): 2-amino-4-hydroxy-6-hydroxymethyldihydropteridine diphosphokinase [K00950; EC 2.7.6.3]
* folK (I7845_26295): 2-amino-4-hydroxy-6-hydroxymethyldihydropteridine diphosphokinase [K00950; EC 2.7.6.3]

Modules complete in this genome:
* Riboflavin biosynthesis, plants and bacteria, GTP => riboflavin/FMN/FAD (M00125)
* Adenine ribonucleotide biosynthesis, IMP => ADP,ATP (M00049)
* NAD biosynthesis, aspartate => quinolinate => NAD (M00115)
* Ubiquinone biosynthesis, prokaryotes, chorismate (+ polyprenyl-PP) => ubiquinol (M00117)
* Coenzyme A biosynthesis, pantothenate => CoA (M00120)
* Cobalamin biosynthesis, cobyrinate a,c-diamide => cobalamin (M00122)
* Biotin biosynthesis, pimeloyl-ACP/CoA => biotin (M00123)
* Pyridoxal phosphate biosynthesis, erythrose-4P => pyridoxal-P (M00124)
* Lipoic acid biosynthesis, plants and bacteria, octanoyl-ACP => dihydrolipoyl-E2/H (M00881)
